Exopolysaccharide biosynthesis - Lactiplantibacillus plantarum B21
KEGG pathway lpb00543
Organism: Lactiplantibacillus plantarum B21 (Prokaryotes > Bacteria > Bacilli > Lactiplantibacillus)
Genes are placed on KEGG's reference pathway by orthology. The organism may not use every step.
Class: Metabolism > Glycan biosynthesis and metabolism

[Genes]
SH83_02895: UDP-phosphate N-acetyl-glucosaminyl transferase [K02851; EC 2.7.8.33, 2.7.8.35]
SH83_06340: glycosyl transferase [K11936; EC 2.4.1.-]
SH83_09085: glycosyl transferase [K11936; EC 2.4.1.-]
SH83_11425: glycosyl transferase [K11936; EC 2.4.1.-]
SH83_01070: serine acetyltransferase [K00640; EC 2.3.1.30]
